One subsystem of Path2Models BMID000000140579, a genome-scale metabolic model of Acidiphilium multivorum (strain DSM 11245 / JCM 8867 / AIU301): 14 reactions and 20 genes.
The model assigns no subsystems; reactions are grouped by the KEGG pathway of their KEGG reaction, so a group may be only a fragment of its pathway. Arrows are two-way because the pipeline did not curate directions.

- H(+) + UDP-N-acetylmuramoyl-L-alanyl-D-glutamyl-6-carboxy-L-lysyl-D-alanyl-D-alanine + ADP + phosphate ⇌ UDP-N-acetylmuramoyl-L-alanyl-D-gamma-glutamyl-meso-2,6-diaminoheptanedioate(4-) + ATP + D-alanyl-D-alanine in the intracellular. UDP-N-acetylmuramoyl-L-alanyl-D-glutamyl-meso-2,6-diaminoheptanedioate:D-alanyl-D-alanine ligase(ADP-forming) (EC 6.3.2.10, 6.3.2.15), encoded by ACMV_00830 or MetaCyc_GI8V_86_MONOMER.
- H(+) + D-alanyl-D-alanine + ADP + phosphate ⇌ 2 D-alanine zwitterion + ATP in the intracellular. D-alanine:D-alanine ligase (ADP-forming) (EC 6.3.2.4), encoded by ACMV_00900 or MetaCyc_GI8V_93_MONOMER.
- H(+) + ADP + UDP-N-acetyl-alpha-D-muramoyl-L-alanyl-gamma-D-glutamyl-L-lysyl-D-alanyl-D-alanine + phosphate ⇌ ATP + D-alanyl-D-alanine + UDP-N-acetylmuramoyl-L-alanyl-D-gamma-glutamyl-L-lysine(3-) in the intracellular. UDP-N-acetylmuramoyl-L-alanyl-D-glutamyl-L-lysine:alanyl-D-alanine ligase (ADP-forming) (EC 6.3.2.10), encoded by ACMV_00830.
- H(+) + UDP-N-acetylmuramoyl-L-alanyl-D-gamma-glutamyl-meso-2,6-diaminoheptanedioate(4-) + ADP + phosphate ⇌ ATP + meso-2,6-diaminopimelic acid dizwitterion + UDP-N-acetylmuramoyl-L-alanyl-D-glutamate(4-) in the intracellular. UDP-N-acetylmuramoyl-L-alanyl-D-glutamate:(L)-meso-2,6-diaminoheptanedioate gamma-ligase (ADP-forming) (EC 6.3.2.13), encoded by ACMV_00820 or MetaCyc_GI8V_85_MONOMER.
- H(+) + ADP + phosphate + UDP-N-acetylmuramoyl-L-alanyl-D-glutamate(4-) ⇌ UDP-N-acetylmuramoyl-L-alaninate(3-) + ATP + D-glutamate in the intracellular. UDP-N-acetylmuramoyl-L-alanine:D-glutamate ligase(ADP-forming) (EC 6.3.2.9), encoded by ACMV_00850 or MetaCyc_GI8V_88_MONOMER.
- H(+) + UDP-N-acetylmuramoyl-L-alaninate(3-) + ADP + phosphate ⇌ ATP + L-alanine zwitterion + UDP-N-acetyl-alpha-D-muramate in the intracellular. UDP-N-acetylmuramate:L-alanine ligase (ADP-forming) (EC 6.3.2.8), encoded by ACMV_00880 or MetaCyc_GI8V_91_MONOMER.
- H(+) + NADH(2-) + UDP-N-acetyl-3-O-(1-carboxylatovinyl)-alpha-D-glucosamine ⇌ UDP-N-acetyl-alpha-D-muramate + NAD(+) in the intracellular. UDP-N-acetylmuramate:NADP+ oxidoreductase (EC 1.1.1.158), encoded by ACMV_00890.
- H(+) + UDP-N-acetyl-3-O-(1-carboxylatovinyl)-alpha-D-glucosamine + NADPH ⇌ NADP(+) + UDP-N-acetyl-alpha-D-muramate in the intracellular. UDP-N-acetylmuramate:NADP+ oxidoreductase (EC 1.1.1.158), encoded by ACMV_00890 or MetaCyc_GI8V_92_MONOMER.
- H2O + Undecaprenyl diphosphate ⇌ H(+) + ditrans,octacis-undecaprenyl phosphate + phosphate in the intracellular. undecaprenyl-diphosphate phosphohydrolase (EC 3.6.1.27), encoded by ACMV_11490 or MetaCyc_GI8V_1166_MONOMER.
- undecaprenyldiphosphonato-N-acetylmuramoyl-L-alanyl-D-gamma-glutamyl-L-lysyl-D-alanyl-D-alanine + UMP(2-) ⇌ UDP-N-acetyl-alpha-D-muramoyl-L-alanyl-gamma-D-glutamyl-L-lysyl-D-alanyl-D-alanine + ditrans,octacis-undecaprenyl phosphate in the intracellular. UDPMurAc(oyl-L-Ala-D-gamma-Glu-L-Lys-D-Ala-D-Ala):undecaprenyl-phosphate phospho-N-acetylmuramoyl-pentapeptide-transferase (EC 2.7.8.13), encoded by ACMV_00840.
- UDP-N-acetylmuramoyl-L-alanyl-D-glutamyl-6-carboxy-L-lysyl-D-alanyl-D-alanine + ditrans,octacis-undecaprenyl phosphate ⇌ N-acetylmuramoyl-L-alanyl-D-glutamyl-meso-2,6-diaminopimelyl-D-alanyl-D-alanine-diphosphoundecaprenol + UMP(2-) in the intracellular. UDP-N-acetylmuramoyl-L-alanyl-gamma-D-glutamyl-meso-2,6-diaminopimeloyl-D-alanyl-D-alanine:undecaprenyl-phosphate phospho-N-acetylmuramoyl-pentapeptide-transferase (EC 2.7.8.13), encoded by ACMV_00840 or MetaCyc_GI8V_87_MONOMER.
- H(+) + N-acetylmuramoyl-L-alanyl-D-glutamyl-meso-2,6-diaminopimelyl-D-alanyl-D-alanine-diphosphoundecaprenyl-N-acetylglucosamine + UDP ⇌ N-acetylmuramoyl-L-alanyl-D-glutamyl-meso-2,6-diaminopimelyl-D-alanyl-D-alanine-diphosphoundecaprenol + UDP-N-acetyl-alpha-D-glucosamine(2-) in the intracellular. UDP-N-acetyl-D-glucosamine:undecaprenyl-diphospho-N-acetylmuramoyl-L-alanyl-gamma-D-glutamyl-meso-2,6-diaminopimeloyl-D-alanyl-D-alanine 4-beta-N-acetylglucosaminlytransferase (EC 2.4.1.227), encoded by ACMV_00870 or MetaCyc_GI8V_90_MONOMER.
- UDP-N-acetyl-alpha-D-glucosamine(2-) + phosphoenolpyruvate ⇌ UDP-N-acetyl-3-O-(1-carboxylatovinyl)-alpha-D-glucosamine + phosphate in the intracellular. Phosphoenolpyruvate:UDP-N-acetyl-D-glucosamine 1-carboxyvinyl-transferase (EC 2.5.1.7), encoded by ACMV_15530 or MetaCyc_GI8V_1576_MONOMER.
- H(+) + undecaprenyldiphosphonato-N-acetyl-(N-acetylglucosaminyl)muramoyl-L-alanyl-gamma-D-glutamyl-L-lysyl-D-alanyl-D-alanine + UDP ⇌ undecaprenyldiphosphonato-N-acetylmuramoyl-L-alanyl-D-gamma-glutamyl-L-lysyl-D-alanyl-D-alanine + UDP-N-acetyl-alpha-D-glucosamine(2-) in the intracellular. UDP-N-acetyl-D-glucosamine:N-acetyl-alpha-D-muramyl(oyl-L-Ala-gamma-D-Glu-L-Lys-D-Ala-D-Ala)-diphosphoundecaprenol 4-beta-N-acetylglucosaminlytransferase (EC 2.4.1.227), encoded by ACMV_00870 or MetaCyc_GI8V_90_MONOMER.

Genes: ACMV_00830, MetaCyc_GI8V_86_MONOMER, ACMV_00820, MetaCyc_GI8V_85_MONOMER, ACMV_00880, MetaCyc_GI8V_91_MONOMER, ACMV_00850, MetaCyc_GI8V_88_MONOMER, ACMV_00900, MetaCyc_GI8V_93_MONOMER, ACMV_15530, MetaCyc_GI8V_1576_MONOMER, ACMV_00890, MetaCyc_GI8V_92_MONOMER, ACMV_11490, MetaCyc_GI8V_1166_MONOMER, ACMV_00870, MetaCyc_GI8V_90_MONOMER, ACMV_00840, MetaCyc_GI8V_87_MONOMER

Subsystem: Peptidoglycan biosynthesis